Glycolysis / Gluconeogenesis;Alanine and aspartate metabolism in Chlamydomonas reinhardtii
Subsystem of iCre1355_hetero (FarukEfe/McMasterU-iGEM-2025-Modelling), a genome-scale metabolic model of Chlamydomonas reinhardtii. It holds 6 reactions and 10 genes.

- S-Acetyldihydrolipoamide + CoA <=> Acetyl-CoA + Dihydrolipoamide in the chloroplast. pyruvate dehydrogenase (dihydrolipoamide acetyltransferase), chloroplast (EC 2.3.1.12, 2.3.1.168), encoded by Cre03.g158900.t1.2.
- S-Acetyldihydrolipoamide + CoA <=> Acetyl-CoA + Dihydrolipoamide in the mitochondria. pyruvate dehydrogenase (dihydrolipoamide acetyltransferase) (EC 2.3.1.12, 2.3.1.168), encoded by Cre06.g252550.t1.1 or Cre09.g386735.t1.1.
- Pyruvate + Thiamine diphosphate + H+ => 2-(alpha-Hydroxyethyl)thiamine diphosphate + CO2 in the chloroplast. pyruvate dehydrogenase (acetyl-transferring) (EC 1.2.4.1, 2.2.1.6, 4.1.1.1), encoded by (Cre02.g099850.t1.1 and Cre03.g194200.t1.2) or (Cre01.g055453.t1.1 and Cre09.g386758.t1.1).
- 2-(alpha-Hydroxyethyl)thiamine diphosphate + Lipoamide => S-Acetyldihydrolipoamide + Thiamine diphosphate in the chloroplast. Pyruvate dehydrogenase (lipoamide), chloroplast irreversible (EC 1.2.4.1), encoded by (Cre02.g099850.t1.1 and Cre03.g194200.t1.2) or (Cre01.g055453.t1.1 and Cre09.g386758.t1.1).
- Pyruvate + Thiamine diphosphate + H+ => 2-(alpha-Hydroxyethyl)thiamine diphosphate + CO2 in the mitochondria. pyruvate dehydrogenase (lipoamide), mitochondrial irreversible (EC 1.2.4.1, 2.2.1.6, 4.1.1.1), encoded by (Cre16.g677026.t1.1 and Cre07.g337650.t1.2) or (Cre16.g677026.t1.1 and Cre03.g165700.t1.1) or (Cre01.g055453.t1.1 and Cre09.g386758.t1.1).
- 2-(alpha-Hydroxyethyl)thiamine diphosphate + Lipoamide => S-Acetyldihydrolipoamide + Thiamine diphosphate in the mitochondria. Pyruvate dehydrogenase (lipoamide), mitochondrial irreversible (EC 1.2.4.1), encoded by (Cre16.g677026.t1.1 and Cre07.g337650.t1.2) or (Cre16.g677026.t1.1 and Cre03.g165700.t1.1) or (Cre01.g055453.t1.1 and Cre09.g386758.t1.1).